Pathway: Degradation of aromatic compounds - Kovacikia minuta
KEGG pathway kov01220
Organism: Kovacikia minuta (Prokaryotes > Bacteria > Cyanobacteriota > Kovacikia)
Derived from the reference map by orthology, which does not show that the pathway is active here.
Class: Pathway map

[Reactions]
- Phenol => 4-Hydroxybenzoate. 4-Hydroxybenzoate <=> Phenol + CO2 (R01238, EC 4.1.1.61). Catalysed by flavin prenyltransferase: K9N68_07605.
- epsilon-Caprolactone => 6-Hydroxyhexanoic acid. epsilon-Caprolactone + H2O <=> 6-Hydroxyhexanoic acid (R03751, EC 3.1.1.17). Catalysed by gluconolactonase: K9N68_21725.
- 1-Hydroxymethylnaphthalene => 1-Naphthaldehyde. 1-Hydroxymethylnaphthalene + NAD+ <=> 1-Naphthaldehyde + NADH + H+ (R06917, EC 1.1.1.1). Catalysed by S-(hydroxymethyl)glutathione dehydrogenase / alcohol dehydrogenase: K9N68_17525; alcohol dehydrogenase, propanol-preferring: K9N68_06060.
- (2-Naphthyl)methanol => 2-Naphthaldehyde. (2-Naphthyl)methanol + NAD+ <=> 2-Naphthaldehyde + NADH + H+ (R06927, EC 1.1.1.1). Catalysed by S-(hydroxymethyl)glutathione dehydrogenase / alcohol dehydrogenase: K9N68_17525; alcohol dehydrogenase, propanol-preferring: K9N68_06060.
